starch biosynthesis in an organism or community that the file does not name
Subsystem of Cecum.out.p_ctg.gfa.seq.fa.len.circular.fa.009 (ParkinsonLab/ChickenGIT_modeling), a genome-scale metabolic model of an organism or community that the file does not name. It holds 11 reactions and 3 genes.

- Glucose-1-phosphate ⇌ D-glucose-6-phosphate in the cytosol. alpha-D-Glucose 1-phosphate 1,6-phosphomutase (EC 5.4.2.2, 2.7.5.1), encoded by Cecum_out_p_ctg_gfa_seq_fa_len_circular__791400_789838. KEGG R08639; MetaNetX MNXR102548.
- D-glucose-6-phosphate ⇌ D-fructose-6-phosphate in the cytosol. D-glucose-6-phosphate aldose-ketose-isomerase (EC 5.3.1.9), encoded by Cecum_out_p_ctg_gfa_seq_fa_len_circular__1181639_1182943. KEGG R00771; MetaNetX MNXR106678.
- beta-D-Glucose 6-phosphate ⇌ D-fructose-6-phosphate in the cytosol. beta-D-Glucose 6-phosphate ketol-isomerase (EC 5.3.1.9), encoded by Cecum_out_p_ctg_gfa_seq_fa_len_circular__1181639_1182943.
- D-glucose-6-phosphate ⇌ beta-D-Glucose 6-phosphate in the cytosol. alpha-D-Glucose 6-phosphate ketol-isomerase (EC 5.3.1.9), encoded by Cecum_out_p_ctg_gfa_seq_fa_len_circular__1181639_1182943.
- Glucose-1-phosphate ⇌ beta-D-Glucose 6-phosphate in the cytosol. alpha-D-glucose 1,6-phosphomutase (EC 5.4.2.2, 2.7.5.1), encoded by Cecum_out_p_ctg_gfa_seq_fa_len_circular__791400_789838.
- Ribose 1-phosphate ⇌ ribose-5-phosphate in the cytosol. D-Ribose 1,5-phosphomutase (EC 5.4.2.2, 2.7.5.1), encoded by Cecum_out_p_ctg_gfa_seq_fa_len_circular__791400_789838. MetaNetX MNXR106810.
- alpha-D-Hexose 1-phosphate ⇌ alpha-D-Hexose 6-phosphate in the cytosol. alpha-D-Hexose 1-phosphate 1,6-phosphomutase (EC 5.4.2.2, 2.7.5.1), encoded by Cecum_out_p_ctg_gfa_seq_fa_len_circular__791400_789838. KEGG R03319; MetaNetX MNXR108091.
- branching glycogen → Glycogen in the cytosol. 1,4-alpha-glucan branching enzyme (glycogen -> bglycogen) (EC 2.4.1.18), encoded by Cecum_out_p_ctg_gfa_seq_fa_len_circular__415760_417322.
- Amylose ⇌ Glycogen in the cytosol. 1,4-alpha-glucan branching enzyme (EC 2.4.1.18), encoded by Cecum_out_p_ctg_gfa_seq_fa_len_circular__415760_417322.
- Ribose 1-phosphate ⇌ alpha-D-Ribose 5-phosphate in the cytosol. D-Ribose 1,5-phosphomutase (EC 5.4.2.2, 2.7.5.1), encoded by Cecum_out_p_ctg_gfa_seq_fa_len_circular__791400_789838.
- 6-O-phosphonato-alpha-D-glucopyranose ⇌ 6-O-phosphonato-beta-D-fructofuranose in the cytosol. alpha-D-Glucose 6-phosphate ketol-isomerase (EC 5.3.1.9), encoded by Cecum_out_p_ctg_gfa_seq_fa_len_circular__1181639_1182943.